A KEGG organism pathway
Organism: Cyprinodon variegatus (sheepshead minnow) (Eukaryotes > Animals > Fishes > other Teleostei) (part 1 of 14)
Projected from a reference pathway through KEGG orthologs, so not all of it need apply to this organism.

[Reaction sequence 1]
(1) Acetyl-[acyl-carrier protein] + Malonyl-[acyl-carrier protein] <=> Acetoacetyl-[acp]. Acetyl-[acyl-carrier protein] + Malonyl-[acyl-carrier protein] <=> Acetoacetyl-[acp] + CO2 + Acyl-carrier protein (R04355, EC 2.3.1.179, 2.3.1.85). Catalysed by fatty acid synthase, animal type: fasn (107087621); 3-oxoacyl-[acyl-carrier-protein] synthase II: oxsm (107104456).
(2) Acetoacetyl-[acp] <=> (3R)-3-Hydroxybutanoyl-[acyl-carrier protein]. (3R)-3-Hydroxybutanoyl-[acyl-carrier protein] + NADP+ <=> Acetoacetyl-[acp] + NADPH + H+ (R04533, EC 2.3.1.85, 1.1.1.-). Catalysed by fatty acid synthase, animal type: fasn; carbonyl reductase 4 / 3-oxoacyl-[acyl-carrier protein] reductase beta subunit: cbr4 (107103725).
(3) (3R)-3-Hydroxybutanoyl-[acyl-carrier protein] <=> But-2-enoyl-[acyl-carrier protein]. (3R)-3-Hydroxybutanoyl-[acyl-carrier protein] <=> But-2-enoyl-[acyl-carrier protein] + H2O (R04428, EC 2.3.1.85). Catalysed by fatty acid synthase, animal type: fasn.
(4) But-2-enoyl-[acyl-carrier protein] <=> Butyryl-[acp]. Butyryl-[acp] + NADP+ <=> But-2-enoyl-[acyl-carrier protein] + NADPH + H+ (R04430, EC 2.3.1.85, 1.3.1.-). Catalysed by fatty acid synthase, animal type: fasn; mitochondrial enoyl-[acyl-carrier protein] reductase / trans-2-enoyl-CoA reductase: mecr (107084704).
(5) Butyryl-[acp] + Malonyl-[acyl-carrier protein] <=> 3-Oxohexanoyl-[acp]. Butyryl-[acp] + Malonyl-[acyl-carrier protein] <=> 3-Oxohexanoyl-[acp] + CO2 + Acyl-carrier protein (R04952, EC 2.3.1.179, 2.3.1.85). Catalysed by fatty acid synthase, animal type: fasn; 3-oxoacyl-[acyl-carrier-protein] synthase II: oxsm.
(6) 3-Oxohexanoyl-[acp] <=> (3R)-3-Hydroxyhexanoyl-[acyl-carrier protein]. (3R)-3-Hydroxyhexanoyl-[acyl-carrier protein] + NADP+ <=> 3-Oxohexanoyl-[acp] + NADPH + H+ (R04953, EC 2.3.1.85, 1.1.1.-). Catalysed by fatty acid synthase, animal type: fasn; carbonyl reductase 4 / 3-oxoacyl-[acyl-carrier protein] reductase beta subunit: cbr4.
(7) (3R)-3-Hydroxyhexanoyl-[acyl-carrier protein] <=> trans-Hex-2-enoyl-[acp]. (3R)-3-Hydroxyhexanoyl-[acyl-carrier protein] <=> trans-Hex-2-enoyl-[acp] + H2O (R04954, EC 2.3.1.85). Catalysed by fatty acid synthase, animal type: fasn.
(8) trans-Hex-2-enoyl-[acp] <=> Hexanoyl-[acp]. Hexanoyl-[acp] + NADP+ <=> trans-Hex-2-enoyl-[acp] + NADPH + H+ (R04956, EC 2.3.1.85, 1.3.1.-). Catalysed by fatty acid synthase, animal type: fasn; mitochondrial enoyl-[acyl-carrier protein] reductase / trans-2-enoyl-CoA reductase: mecr.
(9) Hexanoyl-[acp] + Malonyl-[acyl-carrier protein] <=> 3-Oxooctanoyl-[acp]. Hexanoyl-[acp] + Malonyl-[acyl-carrier protein] <=> 3-Oxooctanoyl-[acp] + CO2 + Acyl-carrier protein (R04957, EC 2.3.1.179, 2.3.1.85). Catalysed by fatty acid synthase, animal type: fasn; 3-oxoacyl-[acyl-carrier-protein] synthase II: oxsm.
(10) 3-Oxooctanoyl-[acp] <=> (3R)-3-Hydroxyoctanoyl-[acyl-carrier protein]. (3R)-3-Hydroxyoctanoyl-[acyl-carrier protein] + NADP+ <=> 3-Oxooctanoyl-[acp] + NADPH + H+ (R04536, EC 2.3.1.85, 1.1.1.-). Catalysed by fatty acid synthase, animal type: fasn; carbonyl reductase 4 / 3-oxoacyl-[acyl-carrier protein] reductase beta subunit: cbr4.
(11) (3R)-3-Hydroxyoctanoyl-[acyl-carrier protein] <=> trans-Oct-2-enoyl-[acp]. (3R)-3-Hydroxyoctanoyl-[acyl-carrier protein] <=> trans-Oct-2-enoyl-[acp] + H2O (R04537, EC 2.3.1.85). Catalysed by fatty acid synthase, animal type: fasn.
(12) trans-Oct-2-enoyl-[acp] <=> Octanoyl-[acp]. Octanoyl-[acp] + NADP+ <=> trans-Oct-2-enoyl-[acp] + NADPH + H+ (R04959, EC 2.3.1.85, 1.3.1.-). Catalysed by fatty acid synthase, animal type: fasn; mitochondrial enoyl-[acyl-carrier protein] reductase / trans-2-enoyl-CoA reductase: mecr.
(13) Octanoyl-[acp] + Malonyl-[acyl-carrier protein] <=> 3-Oxodecanoyl-[acp]. Octanoyl-[acp] + Malonyl-[acyl-carrier protein] <=> 3-Oxodecanoyl-[acp] + CO2 + Acyl-carrier protein (R04960, EC 2.3.1.179, 2.3.1.85). Catalysed by fatty acid synthase, animal type: fasn; 3-oxoacyl-[acyl-carrier-protein] synthase II: oxsm.
(14) 3-Oxodecanoyl-[acp] <=> (3R)-3-Hydroxydecanoyl-[acyl-carrier protein]. (3R)-3-Hydroxydecanoyl-[acyl-carrier protein] + NADP+ <=> 3-Oxodecanoyl-[acp] + NADPH (R04534, EC 2.3.1.85, 1.1.1.-). Catalysed by fatty acid synthase, animal type: fasn; carbonyl reductase 4 / 3-oxoacyl-[acyl-carrier protein] reductase beta subunit: cbr4.
(15) (3R)-3-Hydroxydecanoyl-[acyl-carrier protein] <=> trans-Dec-2-enoyl-[acp]. (3R)-3-Hydroxydecanoyl-[acyl-carrier protein] <=> trans-Dec-2-enoyl-[acp] + H2O (R04535, EC 2.3.1.85). Catalysed by fatty acid synthase, animal type: fasn.
(16) trans-Dec-2-enoyl-[acp] <=> Decanoyl-[acp]. Decanoyl-[acp] + NADP+ <=> trans-Dec-2-enoyl-[acp] + NADPH + H+ (R04962, EC 2.3.1.85, 1.3.1.-). Catalysed by fatty acid synthase, animal type: fasn; mitochondrial enoyl-[acyl-carrier protein] reductase / trans-2-enoyl-CoA reductase: mecr.
(17) Decanoyl-[acp] + Malonyl-[acyl-carrier protein] <=> 3-Oxododecanoyl-[acp]. Decanoyl-[acp] + Malonyl-[acyl-carrier protein] <=> 3-Oxododecanoyl-[acp] + CO2 + Acyl-carrier protein (R04963, EC 2.3.1.179, 2.3.1.85). Catalysed by fatty acid synthase, animal type: fasn; 3-oxoacyl-[acyl-carrier-protein] synthase II: oxsm.
(18) 3-Oxododecanoyl-[acp] <=> (3R)-3-Hydroxydodecanoyl-[acyl-carrier protein]. (3R)-3-Hydroxydodecanoyl-[acyl-carrier protein] + NADP+ <=> 3-Oxododecanoyl-[acp] + NADPH + H+ (R04964, EC 2.3.1.85, 1.1.1.-). Catalysed by fatty acid synthase, animal type: fasn; carbonyl reductase 4 / 3-oxoacyl-[acyl-carrier protein] reductase beta subunit: cbr4.
(19) (3R)-3-Hydroxydodecanoyl-[acyl-carrier protein] <=> trans-Dodec-2-enoyl-[acp]. (3R)-3-Hydroxydodecanoyl-[acyl-carrier protein] <=> trans-Dodec-2-enoyl-[acp] + H2O (R04965, EC 2.3.1.85). Catalysed by fatty acid synthase, animal type: fasn.
(20) trans-Dodec-2-enoyl-[acp] <=> Dodecanoyl-[acyl-carrier protein]. Dodecanoyl-[acyl-carrier protein] + NADP+ <=> trans-Dodec-2-enoyl-[acp] + NADPH + H+ (R04725, EC 2.3.1.85, 1.3.1.-). Catalysed by fatty acid synthase, animal type: fasn; mitochondrial enoyl-[acyl-carrier protein] reductase / trans-2-enoyl-CoA reductase: mecr.
(21) Dodecanoyl-[acyl-carrier protein] + Malonyl-[acyl-carrier protein] <=> 3-Oxotetradecanoyl-[acp]. Dodecanoyl-[acyl-carrier protein] + Malonyl-[acyl-carrier protein] <=> 3-Oxotetradecanoyl-[acp] + CO2 + Acyl-carrier protein (R04726, EC 2.3.1.179, 2.3.1.85). Catalysed by fatty acid synthase, animal type: fasn; 3-oxoacyl-[acyl-carrier-protein] synthase II: oxsm.
(22) 3-Oxotetradecanoyl-[acp] <=> (3R)-3-Hydroxytetradecanoyl-[acyl-carrier protein]. (3R)-3-Hydroxytetradecanoyl-[acyl-carrier protein] + NADP+ <=> 3-Oxotetradecanoyl-[acp] + NADPH + H+ (R04566, EC 2.3.1.85, 1.1.1.-). Catalysed by fatty acid synthase, animal type: fasn; carbonyl reductase 4 / 3-oxoacyl-[acyl-carrier protein] reductase beta subunit: cbr4.
(23) (3R)-3-Hydroxytetradecanoyl-[acyl-carrier protein] <=> trans-Tetradec-2-enoyl-[acp]. (3R)-3-Hydroxytetradecanoyl-[acyl-carrier protein] <=> trans-Tetradec-2-enoyl-[acp] + H2O (R04568, EC 2.3.1.85). Catalysed by fatty acid synthase, animal type: fasn.
(24) trans-Tetradec-2-enoyl-[acp] <=> Tetradecanoyl-[acp]. Tetradecanoyl-[acp] + NADP+ <=> trans-Tetradec-2-enoyl-[acp] + NADPH + H+ (R04967, EC 2.3.1.85, 1.3.1.-). Catalysed by fatty acid synthase, animal type: fasn; mitochondrial enoyl-[acyl-carrier protein] reductase / trans-2-enoyl-CoA reductase: mecr.
(25) Tetradecanoyl-[acp] + Malonyl-[acyl-carrier protein] <=> 3-Oxohexadecanoyl-[acp]. Tetradecanoyl-[acp] + Malonyl-[acyl-carrier protein] <=> 3-Oxohexadecanoyl-[acp] + CO2 + Acyl-carrier protein (R04968, EC 2.3.1.179, 2.3.1.85). Catalysed by fatty acid synthase, animal type: fasn; 3-oxoacyl-[acyl-carrier-protein] synthase II: oxsm.
(26) 3-Oxohexadecanoyl-[acp] <=> (3R)-3-Hydroxypalmitoyl-[acyl-carrier protein]. (3R)-3-Hydroxypalmitoyl-[acyl-carrier protein] + NADP+ <=> 3-Oxohexadecanoyl-[acp] + NADPH + H+ (R04543, EC 2.3.1.85, 1.1.1.-). Catalysed by fatty acid synthase, animal type: fasn; carbonyl reductase 4 / 3-oxoacyl-[acyl-carrier protein] reductase beta subunit: cbr4.
(27) (3R)-3-Hydroxypalmitoyl-[acyl-carrier protein] <=> trans-Hexadec-2-enoyl-[acp]. (3R)-3-Hydroxypalmitoyl-[acyl-carrier protein] <=> trans-Hexadec-2-enoyl-[acp] + H2O (R04544, EC 2.3.1.85). Catalysed by fatty acid synthase, animal type: fasn.
(28) trans-Hexadec-2-enoyl-[acp] <=> Hexadecanoyl-[acp]. Hexadecanoyl-[acp] + NADP+ <=> trans-Hexadec-2-enoyl-[acp] + NADPH + H+ (R04970, EC 2.3.1.85, 1.3.1.-). Catalysed by fatty acid synthase, animal type: fasn; mitochondrial enoyl-[acyl-carrier protein] reductase / trans-2-enoyl-CoA reductase: mecr.

[Reaction sequence 2]
(1) Palmitoyl-CoA <=> trans-Hexadec-2-enoyl-CoA. Palmitoyl-CoA + FAD <=> trans-Hexadec-2-enoyl-CoA + FADH2 (R01279, EC 1.3.3.6, 1.3.8.7, 1.3.8.8, 1.3.8.9). Catalysed by acyl-CoA oxidase: acox1 (107100572), acox3 (107104334); acyl-CoA dehydrogenase: 107094221, 107094222; long-chain-acyl-CoA dehydrogenase: acadl (107084233); very long chain acyl-CoA dehydrogenase: acadvl (107087781).
(2) trans-Hexadec-2-enoyl-CoA <=> (S)-3-Hydroxyhexadecanoyl-CoA. (S)-3-Hydroxyhexadecanoyl-CoA <=> trans-Hexadec-2-enoyl-CoA + H2O (R04738, EC 4.2.1.17). Catalysed by enoyl-CoA hydratase: echs1 (107086575); enoyl-CoA hydratase / 3-hydroxyacyl-CoA dehydrogenase / 3,2-trans-enoyl-CoA isomerase: ehhadh (107087127); enoyl-CoA hydratase / long-chain 3-hydroxyacyl-CoA dehydrogenase: hadhab (107095825).
(3) (S)-3-Hydroxyhexadecanoyl-CoA <=> 3-Oxopalmitoyl-CoA. (S)-3-Hydroxyhexadecanoyl-CoA + NAD+ <=> 3-Oxopalmitoyl-CoA + NADH + H+ (R04737, EC 1.1.1.211, 1.1.1.35). Catalysed by 3-hydroxyacyl-CoA dehydrogenase: hadh (107094619); enoyl-CoA hydratase / 3-hydroxyacyl-CoA dehydrogenase / 3,2-trans-enoyl-CoA isomerase: ehhadh; enoyl-CoA hydratase / long-chain 3-hydroxyacyl-CoA dehydrogenase: hadhab.
(4) 3-Oxopalmitoyl-CoA <=> Tetradecanoyl-CoA + Acetyl-CoA. Tetradecanoyl-CoA + Acetyl-CoA <=> CoA + 3-Oxopalmitoyl-CoA (R03991, EC 2.3.1.16). Catalysed by acetyl-CoA acyltransferase 2: acaa2 (107089652); acetyl-CoA acyltransferase: hadhb (107082845); acetyl-CoA acyltransferase 1: acaa1 (107094433).
(5) Tetradecanoyl-CoA <=> trans-Tetradec-2-enoyl-CoA. Tetradecanoyl-CoA + FAD <=> trans-Tetradec-2-enoyl-CoA + FADH2 (R03990, EC 1.3.3.6, 1.3.8.7, 1.3.8.8, 1.3.8.9). Catalysed by acyl-CoA oxidase: acox1, acox3; acyl-CoA dehydrogenase: 107094221, 107094222; long-chain-acyl-CoA dehydrogenase: acadl; very long chain acyl-CoA dehydrogenase: acadvl.
(6) trans-Tetradec-2-enoyl-CoA <=> (S)-3-Hydroxytetradecanoyl-CoA. (S)-3-Hydroxytetradecanoyl-CoA <=> trans-Tetradec-2-enoyl-CoA + H2O (R04740, EC 4.2.1.17). Catalysed by enoyl-CoA hydratase: echs1; enoyl-CoA hydratase / 3-hydroxyacyl-CoA dehydrogenase / 3,2-trans-enoyl-CoA isomerase: ehhadh; enoyl-CoA hydratase / long-chain 3-hydroxyacyl-CoA dehydrogenase: hadhab.
(7) (S)-3-Hydroxytetradecanoyl-CoA <=> 3-Oxotetradecanoyl-CoA. (S)-3-Hydroxytetradecanoyl-CoA + NAD+ <=> 3-Oxotetradecanoyl-CoA + NADH (R04739, EC 1.1.1.211, 1.1.1.35). Catalysed by 3-hydroxyacyl-CoA dehydrogenase: hadh; enoyl-CoA hydratase / 3-hydroxyacyl-CoA dehydrogenase / 3,2-trans-enoyl-CoA isomerase: ehhadh; enoyl-CoA hydratase / long-chain 3-hydroxyacyl-CoA dehydrogenase: hadhab.
(8) 3-Oxotetradecanoyl-CoA <=> Lauroyl-CoA + Acetyl-CoA. Lauroyl-CoA + Acetyl-CoA <=> CoA + 3-Oxotetradecanoyl-CoA (R03858, EC 2.3.1.16). Catalysed by acetyl-CoA acyltransferase 2: acaa2; acetyl-CoA acyltransferase: hadhb; acetyl-CoA acyltransferase 1: acaa1.
(9) Lauroyl-CoA <=> 2-trans-Dodecenoyl-CoA. Lauroyl-CoA + FAD <=> 2-trans-Dodecenoyl-CoA + FADH2 (R03857, EC 1.3.3.6, 1.3.8.7, 1.3.8.8). Catalysed by acyl-CoA oxidase: acox1, acox3; acyl-CoA dehydrogenase: 107094221, 107094222; long-chain-acyl-CoA dehydrogenase: acadl.
(10) 2-trans-Dodecenoyl-CoA <=> (S)-3-Hydroxydodecanoyl-CoA. (S)-3-Hydroxydodecanoyl-CoA <=> 2-trans-Dodecenoyl-CoA + H2O (R04170, EC 4.2.1.17). Catalysed by enoyl-CoA hydratase: echs1; enoyl-CoA hydratase / 3-hydroxyacyl-CoA dehydrogenase / 3,2-trans-enoyl-CoA isomerase: ehhadh; enoyl-CoA hydratase / long-chain 3-hydroxyacyl-CoA dehydrogenase: hadhab.
(11) (S)-3-Hydroxydodecanoyl-CoA <=> 3-Oxododecanoyl-CoA. (S)-3-Hydroxydodecanoyl-CoA + NAD+ <=> 3-Oxododecanoyl-CoA + NADH + H+ (R04741, EC 1.1.1.211, 1.1.1.35). Catalysed by 3-hydroxyacyl-CoA dehydrogenase: hadh; enoyl-CoA hydratase / 3-hydroxyacyl-CoA dehydrogenase / 3,2-trans-enoyl-CoA isomerase: ehhadh; enoyl-CoA hydratase / long-chain 3-hydroxyacyl-CoA dehydrogenase: hadhab.
(12) 3-Oxododecanoyl-CoA <=> Decanoyl-CoA + Acetyl-CoA. Decanoyl-CoA + Acetyl-CoA <=> CoA + 3-Oxododecanoyl-CoA (R04742, EC 2.3.1.16). Catalysed by acetyl-CoA acyltransferase 2: acaa2; acetyl-CoA acyltransferase: hadhb; acetyl-CoA acyltransferase 1: acaa1.
(13) Decanoyl-CoA <=> trans-Dec-2-enoyl-CoA. Decanoyl-CoA + FAD <=> trans-Dec-2-enoyl-CoA + FADH2 (R04754, EC 1.3.3.6, 1.3.8.7, 1.3.8.8). Catalysed by acyl-CoA oxidase: acox1, acox3; acyl-CoA dehydrogenase: 107094221, 107094222; long-chain-acyl-CoA dehydrogenase: acadl.
(14) trans-Dec-2-enoyl-CoA <=> (S)-Hydroxydecanoyl-CoA. (S)-Hydroxydecanoyl-CoA <=> trans-Dec-2-enoyl-CoA + H2O (R04744, EC 4.2.1.17). Catalysed by enoyl-CoA hydratase: echs1; enoyl-CoA hydratase / 3-hydroxyacyl-CoA dehydrogenase / 3,2-trans-enoyl-CoA isomerase: ehhadh; enoyl-CoA hydratase / long-chain 3-hydroxyacyl-CoA dehydrogenase: hadhab.
(15) (S)-Hydroxydecanoyl-CoA <=> 3-Oxodecanoyl-CoA. (S)-Hydroxydecanoyl-CoA + NAD+ <=> 3-Oxodecanoyl-CoA + NADH + H+ (R04743, EC 1.1.1.211, 1.1.1.35). Catalysed by 3-hydroxyacyl-CoA dehydrogenase: hadh; enoyl-CoA hydratase / 3-hydroxyacyl-CoA dehydrogenase / 3,2-trans-enoyl-CoA isomerase: ehhadh; enoyl-CoA hydratase / long-chain 3-hydroxyacyl-CoA dehydrogenase: hadhab.
(16) 3-Oxodecanoyl-CoA <=> Octanoyl-CoA + Acetyl-CoA. Octanoyl-CoA + Acetyl-CoA <=> CoA + 3-Oxodecanoyl-CoA (R03778, EC 2.3.1.16). Catalysed by acetyl-CoA acyltransferase 2: acaa2; acetyl-CoA acyltransferase: hadhb; acetyl-CoA acyltransferase 1: acaa1.
(17) Octanoyl-CoA <=> trans-Oct-2-enoyl-CoA. Octanoyl-CoA + FAD <=> trans-Oct-2-enoyl-CoA + FADH2 (R03777, EC 1.3.3.6, 1.3.8.7, 1.3.8.8). Catalysed by acyl-CoA oxidase: acox1, acox3; acyl-CoA dehydrogenase: 107094221, 107094222; long-chain-acyl-CoA dehydrogenase: acadl.
(18) trans-Oct-2-enoyl-CoA <=> (S)-3-Hydroxyoctanoyl-CoA. (S)-3-Hydroxyoctanoyl-CoA <=> trans-Oct-2-enoyl-CoA + H2O (R04746, EC 4.2.1.17). Catalysed by enoyl-CoA hydratase: echs1; enoyl-CoA hydratase / 3-hydroxyacyl-CoA dehydrogenase / 3,2-trans-enoyl-CoA isomerase: ehhadh; enoyl-CoA hydratase / long-chain 3-hydroxyacyl-CoA dehydrogenase: hadhab.
(19) (S)-3-Hydroxyoctanoyl-CoA <=> 3-Oxooctanoyl-CoA. (S)-3-Hydroxyoctanoyl-CoA + NAD+ <=> 3-Oxooctanoyl-CoA + NADH + H+ (R04745, EC 1.1.1.211, 1.1.1.35). Catalysed by 3-hydroxyacyl-CoA dehydrogenase: hadh; enoyl-CoA hydratase / 3-hydroxyacyl-CoA dehydrogenase / 3,2-trans-enoyl-CoA isomerase: ehhadh; enoyl-CoA hydratase / long-chain 3-hydroxyacyl-CoA dehydrogenase: hadhab.
(20) 3-Oxooctanoyl-CoA <=> Hexanoyl-CoA + Acetyl-CoA. Hexanoyl-CoA + Acetyl-CoA <=> CoA + 3-Oxooctanoyl-CoA (R04747, EC 2.3.1.16). Catalysed by acetyl-CoA acyltransferase 2: acaa2; acetyl-CoA acyltransferase: hadhb; acetyl-CoA acyltransferase 1: acaa1.
(21) Hexanoyl-CoA <=> trans-Hex-2-enoyl-CoA. Hexanoyl-CoA + FAD <=> trans-Hex-2-enoyl-CoA + FADH2 (R04751, EC 1.3.3.6, 1.3.8.1, 1.3.8.5, 1.3.8.7, 1.3.8.8). Catalysed by acyl-CoA oxidase: acox1, acox3; butyryl-CoA dehydrogenase: acads (107101400); acyl-CoA dehydrogenase: 107094221, 107094222; long-chain-acyl-CoA dehydrogenase: acadl; short-chain 2-methylacyl-CoA dehydrogenase: acadsb (107090227).
(22) trans-Hex-2-enoyl-CoA <=> (S)-Hydroxyhexanoyl-CoA. (S)-Hydroxyhexanoyl-CoA <=> trans-Hex-2-enoyl-CoA + H2O (R04749, EC 4.2.1.17). Catalysed by enoyl-CoA hydratase: echs1; enoyl-CoA hydratase / 3-hydroxyacyl-CoA dehydrogenase / 3,2-trans-enoyl-CoA isomerase: ehhadh; enoyl-CoA hydratase / long-chain 3-hydroxyacyl-CoA dehydrogenase: hadhab.
(23) (S)-Hydroxyhexanoyl-CoA <=> 3-Oxohexanoyl-CoA. (S)-Hydroxyhexanoyl-CoA + NAD+ <=> 3-Oxohexanoyl-CoA + NADH + H+ (R04748, EC 1.1.1.211, 1.1.1.35). Catalysed by 3-hydroxyacyl-CoA dehydrogenase: hadh; enoyl-CoA hydratase / 3-hydroxyacyl-CoA dehydrogenase / 3,2-trans-enoyl-CoA isomerase: ehhadh; enoyl-CoA hydratase / long-chain 3-hydroxyacyl-CoA dehydrogenase: hadhab.
(24) 3-Oxohexanoyl-CoA <=> Butanoyl-CoA + Acetyl-CoA. Acetyl-CoA + Butanoyl-CoA <=> CoA + 3-Oxohexanoyl-CoA (R01177, EC 2.3.1.16, 2.3.1.9). Catalysed by acetyl-CoA C-acetyltransferase: acat2 (107081647), acat1 (107091366); acetyl-CoA acyltransferase 2: acaa2; acetyl-CoA acyltransferase: hadhb; acetyl-CoA acyltransferase 1: acaa1.
(25) Butanoyl-CoA <=> Crotonoyl-CoA. Butanoyl-CoA + FAD <=> FADH2 + Crotonoyl-CoA (R01175, EC 1.3.3.6, 1.3.8.1, 1.3.8.7). Catalysed by acyl-CoA oxidase: acox1, acox3; butyryl-CoA dehydrogenase: acads; acyl-CoA dehydrogenase: 107094221, 107094222; short-chain 2-methylacyl-CoA dehydrogenase: acadsb.
(26) Crotonoyl-CoA <=> (S)-3-Hydroxybutanoyl-CoA. (S)-3-Hydroxybutanoyl-CoA <=> Crotonoyl-CoA + H2O (R03026, EC 4.2.1.17). Catalysed by enoyl-CoA hydratase: echs1; enoyl-CoA hydratase / 3-hydroxyacyl-CoA dehydrogenase / 3,2-trans-enoyl-CoA isomerase: ehhadh; enoyl-CoA hydratase / long-chain 3-hydroxyacyl-CoA dehydrogenase: hadhab.
(27) (S)-3-Hydroxybutanoyl-CoA <=> Acetoacetyl-CoA. (S)-3-Hydroxybutanoyl-CoA + NAD+ <=> Acetoacetyl-CoA + NADH + H+ (R01975, EC 1.1.1.35). Catalysed by 3-hydroxyacyl-CoA dehydrogenase: hadh; enoyl-CoA hydratase / 3-hydroxyacyl-CoA dehydrogenase / 3,2-trans-enoyl-CoA isomerase: ehhadh.
(28) Acetoacetyl-CoA <=> Acetyl-CoA. 2 Acetyl-CoA <=> CoA + Acetoacetyl-CoA (R00238, EC 2.3.1.16, 2.3.1.9). Catalysed by acetyl-CoA C-acetyltransferase: acat2, acat1; acetyl-CoA acyltransferase 2: acaa2; acetyl-CoA acyltransferase: hadhb; acetyl-CoA acyltransferase 1: acaa1.

[Reaction sequence 3]
(1) Acyl-CoA + Acetyl-CoA => 3-Oxoacyl-CoA. Acyl-CoA + Acetyl-CoA <=> CoA + 3-Oxoacyl-CoA (R00391, EC 2.3.1.16). Catalysed by acetyl-CoA acyltransferase 2: acaa2; acetyl-CoA acyltransferase: hadhb.
(2) 3-Oxoacyl-CoA => (3S)-3-Hydroxyacyl-CoA. (3S)-3-Hydroxyacyl-CoA + NAD+ <=> 3-Oxoacyl-CoA + NADH + H+ (R01778, EC 1.1.1.211, 1.1.1.35). Catalysed by 3-hydroxyacyl-CoA dehydrogenase: hadh; enoyl-CoA hydratase / long-chain 3-hydroxyacyl-CoA dehydrogenase: hadhab.
(3) (3S)-3-Hydroxyacyl-CoA => trans-2,3-Dehydroacyl-CoA. (3S)-3-Hydroxyacyl-CoA <=> trans-2,3-Dehydroacyl-CoA + H2O (R02685, EC 4.2.1.17). Catalysed by enoyl-CoA hydratase: echs1; enoyl-CoA hydratase / long-chain 3-hydroxyacyl-CoA dehydrogenase: hadhab.
(4) trans-2,3-Dehydroacyl-CoA => Acyl-CoA. Acyl-CoA + NADP+ <=> trans-2,3-Dehydroacyl-CoA + NADPH + H+ (R07162, EC 1.3.1.38). Catalysed by mitochondrial enoyl-[acyl-carrier protein] reductase / trans-2-enoyl-CoA reductase: mecr.
(5) From the substrate of step 1: Butanoyl-CoA + Acetyl-CoA <=> 3-Oxohexanoyl-CoA. Reaction R01177 (acat2, acat1, acaa2, hadhb, acaa1), as in step 24 of reaction sequence 2.
(6) 3-Oxohexanoyl-CoA <=> (S)-Hydroxyhexanoyl-CoA. Reaction R04748 (hadh, ehhadh, hadhab), as in step 23 of reaction sequence 2.
(7) (S)-Hydroxyhexanoyl-CoA <=> trans-Hex-2-enoyl-CoA. Reaction R04749 (echs1, ehhadh, hadhab), as in step 22 of reaction sequence 2.
(8) trans-Hex-2-enoyl-CoA <=> Hexanoyl-CoA. trans-Hex-2-enoyl-CoA + NADPH + H+ <=> Hexanoyl-CoA + NADP+ (R06985, EC 1.3.1.38). Catalysed by mitochondrial enoyl-[acyl-carrier protein] reductase / trans-2-enoyl-CoA reductase: mecr.
(9) Hexanoyl-CoA + Acetyl-CoA <=> 3-Oxooctanoyl-CoA. Reaction R04747 (acaa2, hadhb, acaa1), as in step 20 of reaction sequence 2.
(10) 3-Oxooctanoyl-CoA <=> (S)-3-Hydroxyoctanoyl-CoA. Reaction R04745 (hadh, ehhadh, hadhab), as in step 19 of reaction sequence 2.
(11) (S)-3-Hydroxyoctanoyl-CoA <=> trans-Oct-2-enoyl-CoA. Reaction R04746 (echs1, ehhadh, hadhab), as in step 18 of reaction sequence 2.
(12) trans-Oct-2-enoyl-CoA <=> Octanoyl-CoA. Octanoyl-CoA + NADP+ <=> trans-Oct-2-enoyl-CoA + NADPH + H+ (R03776, EC 1.3.1.38). Catalysed by mitochondrial enoyl-[acyl-carrier protein] reductase / trans-2-enoyl-CoA reductase: mecr.
(13) Octanoyl-CoA + Acetyl-CoA <=> 3-Oxodecanoyl-CoA. Reaction R03778 (acaa2, hadhb, acaa1), as in step 16 of reaction sequence 2.
(14) 3-Oxodecanoyl-CoA <=> (S)-Hydroxydecanoyl-CoA. Reaction R04743 (hadh, ehhadh, hadhab), as in step 15 of reaction sequence 2.
(15) (S)-Hydroxydecanoyl-CoA <=> trans-Dec-2-enoyl-CoA. Reaction R04744 (echs1, ehhadh, hadhab), as in step 14 of reaction sequence 2.
(16) trans-Dec-2-enoyl-CoA <=> Decanoyl-CoA. Decanoyl-CoA + NADP+ <=> trans-Dec-2-enoyl-CoA + NADPH + H+ (R04753, EC 1.3.1.38). Catalysed by mitochondrial enoyl-[acyl-carrier protein] reductase / trans-2-enoyl-CoA reductase: mecr.
(17) Decanoyl-CoA + Acetyl-CoA <=> 3-Oxododecanoyl-CoA. Reaction R04742 (acaa2, hadhb, acaa1), as in step 12 of reaction sequence 2.
(18) 3-Oxododecanoyl-CoA <=> (S)-3-Hydroxydodecanoyl-CoA. Reaction R04741 (hadh, ehhadh, hadhab), as in step 11 of reaction sequence 2.
(19) (S)-3-Hydroxydodecanoyl-CoA <=> 2-trans-Dodecenoyl-CoA. Reaction R04170 (echs1, ehhadh, hadhab), as in step 10 of reaction sequence 2.
(20) 2-trans-Dodecenoyl-CoA <=> Lauroyl-CoA. Lauroyl-CoA + NADP+ <=> 2-trans-Dodecenoyl-CoA + NADPH + H+ (R03856, EC 1.3.1.38). Catalysed by mitochondrial enoyl-[acyl-carrier protein] reductase / trans-2-enoyl-CoA reductase: mecr.
(21) Lauroyl-CoA + Acetyl-CoA <=> 3-Oxotetradecanoyl-CoA. Reaction R03858 (acaa2, hadhb, acaa1), as in step 8 of reaction sequence 2.
(22) 3-Oxotetradecanoyl-CoA <=> (S)-3-Hydroxytetradecanoyl-CoA. Reaction R04739 (hadh, ehhadh, hadhab), as in step 7 of reaction sequence 2.
(23) (S)-3-Hydroxytetradecanoyl-CoA <=> trans-Tetradec-2-enoyl-CoA. Reaction R04740 (echs1, ehhadh, hadhab), as in step 6 of reaction sequence 2.
(24) trans-Tetradec-2-enoyl-CoA <=> Tetradecanoyl-CoA. Tetradecanoyl-CoA + NADP+ <=> trans-Tetradec-2-enoyl-CoA + NADPH + H+ (R03989, EC 1.3.1.38). Catalysed by mitochondrial enoyl-[acyl-carrier protein] reductase / trans-2-enoyl-CoA reductase: mecr.
(25) Tetradecanoyl-CoA + Acetyl-CoA <=> 3-Oxopalmitoyl-CoA. Reaction R03991 (acaa2, hadhb, acaa1), as in step 4 of reaction sequence 2.
(26) 3-Oxopalmitoyl-CoA <=> (S)-3-Hydroxyhexadecanoyl-CoA. Reaction R04737 (hadh, ehhadh, hadhab), as in step 3 of reaction sequence 2.
(27) (S)-3-Hydroxyhexadecanoyl-CoA <=> trans-Hexadec-2-enoyl-CoA. Reaction R04738 (echs1, ehhadh, hadhab), as in step 2 of reaction sequence 2.
(28) trans-Hexadec-2-enoyl-CoA <=> Palmitoyl-CoA. Palmitoyl-CoA + NADP+ <=> trans-Hexadec-2-enoyl-CoA + NADPH + H+ (R01278, EC 1.3.1.38). Catalysed by mitochondrial enoyl-[acyl-carrier protein] reductase / trans-2-enoyl-CoA reductase: mecr.

[Reaction sequence 4]
(1) trans,trans-Farnesyl diphosphate <=> Presqualene diphosphate. 2 trans,trans-Farnesyl diphosphate <=> Diphosphate + Presqualene diphosphate (R00702, EC 2.5.1.21). Catalysed by farnesyl-diphosphate farnesyltransferase: fdft1 (107082709).
(2) Presqualene diphosphate <=> Squalene. Presqualene diphosphate + NADPH + H+ <=> Diphosphate + Squalene + NADP+ (R02872, EC 2.5.1.21). Catalysed by farnesyl-diphosphate farnesyltransferase: fdft1.
(3) Squalene <=> (S)-2,3-Epoxysqualene. Squalene + Oxygen + [Reduced NADPH---hemoprotein reductase] <=> (S)-2,3-Epoxysqualene + [Oxidized NADPH---hemoprotein reductase] + H2O (R02874, EC 1.14.14.17). Catalysed by squalene monooxygenase: sqlea (107090131).
(4) (S)-2,3-Epoxysqualene <=> Lanosterol (R03199, EC 5.4.99.7). Catalysed by lanosterol synthase: lss (107086194).
(5) Lanosterol <=> 4,4-Dimethyl-5alpha-cholesta-8,14,24-trien-3beta-ol. Lanosterol + 3 [Reduced NADPH---hemoprotein reductase] + 3 Oxygen <=> 4,4-Dimethyl-5alpha-cholesta-8,14,24-trien-3beta-ol + Formate + 3 [Oxidized NADPH---hemoprotein reductase] + 4 H2O (R05640, EC 1.14.14.154). Catalysed by sterol 14alpha-demethylase: cyp51a1 (107102957).
(6) 4,4-Dimethyl-5alpha-cholesta-8,14,24-trien-3beta-ol <=> 14-Demethyllanosterol. 14-Demethyllanosterol + NADP+ <=> 4,4-Dimethyl-5alpha-cholesta-8,14,24-trien-3beta-ol + NADPH + H+ (R05639, EC 1.3.1.70). Catalysed by Delta14-sterol reductase: tm7sf2 (107091379); Delta14-sterol reductase (lamin-B receptor): lbr (107093275).
(7) 14-Demethyllanosterol <=> 4alpha-Methylzymosterol-4-carboxylate. 14-Demethyllanosterol + 6 Ferrocytochrome b5 + 3 Oxygen + 6 H+ <=> 4alpha-Methylzymosterol-4-carboxylate + 6 Ferricytochrome b5 + 4 H2O (R07509, EC 1.14.18.9). Catalysed by methylsterol monooxygenase: msmo1 (107090464).
(8) 4alpha-Methylzymosterol-4-carboxylate <=> 3-Keto-4-methylzymosterol. 4alpha-Methylzymosterol-4-carboxylate + NADP+ <=> 3-Keto-4-methylzymosterol + NADPH + H+ + CO2 (R07494, EC 1.1.1.170). Catalysed by sterol-4alpha-carboxylate 3-dehydrogenase (decarboxylating): nsdhl (107089032).
(9) 3-Keto-4-methylzymosterol <=> 4alpha-Methylzymosterol. 3-Keto-4-methylzymosterol + NADPH + H+ <=> 4alpha-Methylzymosterol + NADP+ (R07495, EC 1.1.1.270). Catalysed by 17beta-estradiol 17-dehydrogenase / 3beta-hydroxysteroid 3-dehydrogenase: 107082613, hsd17b7 (107099593).
(10) 4alpha-Methylzymosterol <=> 4alpha-Carboxy-5alpha-cholesta-8,24-dien-3beta-ol. 4alpha-Methylzymosterol + 6 Ferrocytochrome b5 + 3 Oxygen + 6 H+ <=> 4alpha-Carboxy-5alpha-cholesta-8,24-dien-3beta-ol + 6 Ferricytochrome b5 + 4 H2O (R12403, EC 1.14.18.9). Catalysed by methylsterol monooxygenase: msmo1.
(11) 4alpha-Carboxy-5alpha-cholesta-8,24-dien-3beta-ol <=> Zymosterone. 4alpha-Carboxy-5alpha-cholesta-8,24-dien-3beta-ol + NADP+ <=> Zymosterone + NADPH + H+ + CO2 (R12404, EC 1.1.1.170). Catalysed by sterol-4alpha-carboxylate 3-dehydrogenase (decarboxylating): nsdhl.
(12) Zymosterone <=> Zymosterol. Zymosterone + NADPH + H+ <=> Zymosterol + NADP+ (R12405, EC 1.1.1.270). Catalysed by 17beta-estradiol 17-dehydrogenase / 3beta-hydroxysteroid 3-dehydrogenase: 107082613, hsd17b7.
(13) Zymosterol <=> 5alpha-Cholest-8-en-3beta-ol. Zymosterol + NADPH + H+ <=> 5alpha-Cholest-8-en-3beta-ol + NADP+ (R07498, EC 1.3.1.72). Catalysed by Delta24-sterol reductase: dhcr24 (107099452).
(14) 5alpha-Cholest-8-en-3beta-ol <=> Lathosterol. Lathosterol <=> 5alpha-Cholest-8-en-3beta-ol (R03353, EC 5.3.3.5). Catalysed by cholestenol Delta-isomerase: ebp (107091634).
(15) Lathosterol <=> 7-Dehydrocholesterol. Lathosterol + 2 Ferrocytochrome b5 + Oxygen + 2 H+ <=> 7-Dehydrocholesterol + 2 Ferricytochrome b5 + 2 H2O (R07215, EC 1.14.19.20). Catalysed by Delta7-sterol 5-desaturase: sc5d (107081853).
(16) 7-Dehydrocholesterol <=> Cholesterol. Cholesterol + NAD+ <=> 7-Dehydrocholesterol + NADH + H+ (R01451, EC 1.3.1.21). Catalysed by 7-dehydrocholesterol reductase: dhcr7 (107084879). Alternatively: Cholesterol + NADP+ <=> 7-Dehydrocholesterol + NADPH + H+ (R01456, EC 1.3.1.21). Catalysed by 7-dehydrocholesterol reductase: dhcr7.

[Reaction sequence 5]
(1) Dolichyl phosphate <=> N-Acetyl-D-glucosaminyldiphosphodolichol. UDP-N-acetyl-alpha-D-glucosamine + Dolichyl phosphate <=> UMP + N-Acetyl-D-glucosaminyldiphosphodolichol (R05969, EC 2.7.8.15). Catalysed by UDP-N-acetylglucosamine--dolichyl-phosphate N-acetylglucosaminephosphotransferase: dpagt1 (107089839).
(2) N-Acetyl-D-glucosaminyldiphosphodolichol <=> N,N'-Chitobiosyldiphosphodolichol. UDP-N-acetyl-D-glucosamine + N-Acetyl-D-glucosaminyldiphosphodolichol <=> UDP + N,N'-Chitobiosyldiphosphodolichol (R05970, EC 2.4.1.141). Catalysed by beta-1,4-N-acetylglucosaminyltransferase: 107082650, zgc:92907 (107092546); beta-1,4-N-acetylglucosaminyltransferase: alg14 (107081096).
(3) N,N'-Chitobiosyldiphosphodolichol <=> (GlcNAc)2 (Man)1 (PP-Dol)1. GDP-D-mannose + N,N'-Chitobiosyldiphosphodolichol <=> GDP + G00003 (R05972, EC 2.4.1.142). Catalysed by beta-1,4-mannosyltransferase: alg1 (107088937).
(4) (GlcNAc)2 (Man)1 (PP-Dol)1 <=> (GlcNAc)2 (Man)2 (PP-Dol)1. GDP-D-mannose + G00003 <=> GDP + G00004 (R05973, EC 2.4.1.132). Catalysed by alpha-1,3/alpha-1,6-mannosyltransferase: alg2 (107102914).
(5) (GlcNAc)2 (Man)2 (PP-Dol)1 <=> (GlcNAc)2 (Man)3 (PP-Dol)1. GDP-D-mannose + G00004 <=> GDP + G00005 (R06238, EC 2.4.1.257). Catalysed by alpha-1,3/alpha-1,6-mannosyltransferase: alg2.

This pathway is Metabolic pathways - Cyprinodon variegatus (sheepshead minnow).
KEGG pathway cvg01100
Class: Pathway map
